PlantCoreMetabolism v1.3.0 (cropsinsilico/tissue-specific-FBA-models): starch degradation
Organism: an organism or community that the file does not name
3 reactions.

reaction | equation | compartment | EC | gene rule | PMID
RXN-1826:starch phosphorylase | STARCH + Pi -> GLC-1-P | plastid | 2.4.1.1 | - | -
RXN-1827:NIL | H2O + 2 STARCH -> MALTOSE | plastid | 3.2.1.2 | - | -
RXN-2141:NIL | H2O + MALTOSE -> 2 beta-D-Glucose | plastid | 3.2.1.20 | - | -